One subsystem of AGORA2 Staphylococcus epidermidis NIHLM020, a genome-scale metabolic model of Staphylococcus epidermidis NIHLM020, version 2.01: 37 reactions and 33 genes.

1. (S)-2-methylbutanoyl-CoA:enzyme N6-(dihydrolipoyl)lysine S-(2-methylbutanoyl)transferase, EC 2.3.1.168
   2-methylbutanoyl-CoA(4-) + dihydrolipoamide <-> S-(2-Methylbutanoyl)-dihydrolipoamide + CoA  (cytosol)
   Genes: HMPREF9981_RS06065

2. 3-methylbutanoyl-CoA:enzyme N6-(dihydrolipoyl)lysine, EC 2.3.1.168
   dihydrolipoamide + Isovaleryl-CoA <-> S-(2-Methylbutanoyl)-dihydrolipoamide + CoA  (cytosol)
   Genes: HMPREF9981_RS06065

3. LPAMMBT2, EC 1.2.4.4
   2-Methyl-1-hydroxybutyl-TPP + lipoamide <-> S-(2-Methylbutanoyl)-dihydrolipoamide + Thiamine diphosphate  (cytosol)
   Genes: HMPREF9981_RS06055 and HMPREF9981_RS06060

4. Branched-chain alpha-keto acid dehydrogenase, E1 component, beta subunit (EC 1.2.4.4)
   3-methyl-2-oxobutanoate + H+ + Thiamine diphosphate -> 2-Methyl-1-hydroxypropyl-TPP + CO2  (cytosol)
   Genes: HMPREF9981_RS06060 and HMPREF9981_RS06055

5. LPAMMPT, EC 1.2.4.4
   2-Methyl-1-hydroxypropyl-TPP + lipoamide <-> S-(2-Methylpropanoyl)-dihydrolipoamide + Thiamine diphosphate  (cytosol)
   Genes: HMPREF9981_RS06060 and HMPREF9981_RS06055

6. 2-methylpropanoyl-coa[c]:enzyme N6-(dihydrolipoyl)lysine, EC 2.3.1.168
   dihydrolipoamide + isobutyryl-CoA(4-) <-> S-(2-Methylpropanoyl)-dihydrolipoamide + CoA  (cytosol)
   Genes: HMPREF9981_RS06065

7. 3 methyl 2 oxopentanoate decarboxylase, EC 1.2.4.4
   3-methyl-2-oxopentanoate + H+ + Thiamine diphosphate -> 2-Methyl-1-hydroxybutyl-TPP + CO2  (cytosol)
   Genes: HMPREF9981_RS06060 and HMPREF9981_RS06055

8. 4-methyl-2-oxopentanoate decarboxylase, EC 1.2.4.4
   4-methyl-2-oxopentanoate + H+ + Thiamine diphosphate -> 3-Methyl-1-hydroxybutyl-TPP + CO2  (cytosol)
   Genes: HMPREF9981_RS06055 and HMPREF9981_RS06060

9. LPAMMBT, EC 1.2.4.4
   3-Methyl-1-hydroxybutyl-TPP + lipoamide <-> S-(3-Methylbutanoyl)-dihydrolipoamide + Thiamine diphosphate  (cytosol)
   Genes: HMPREF9981_RS06055 and HMPREF9981_RS06060

10. (S)-2-Aceto-2-hydroxybutanoate pyruvate-lyase (carboxylating), EC 2.2.1.6
   2-Oxobutanoate + Hydroxy ethyl Thiamin diphosphate <-> (S)-2-Aceto-2-hydroxybutanoate + Thiamine diphosphate  (cytosol)
   Genes: 979213.3.2077_6.peg or 979213.3.2078_7.peg

11. (S)-2-Aceto-2-hydroxybutanoate isomerase, EC 1.1.1.86, 5.4.99.3
   (S)-2-Aceto-2-hydroxybutanoate <-> (R)-3-Hydroxy-3-methyl-2-oxopentanoate  (cytosol)
   Genes: (HMPREF9981_RS00900 or ilvC [WP_001830020.1]) or (HMPREF9981_RS00900 or ilvC [WP_001830020.1])

12. (R)-2,3-Dihydroxy-3-methylpentanoate:NADP+ oxidoreductase, EC 1.1.1.86
   (R)-2,3-Dihydroxy-3-methylpentanoate + NADP+ <-> (R)-3-Hydroxy-3-methyl-2-oxopentanoate + H+ + NADPH  (cytosol)
   Genes: (ilvC [WP_001830020.1] or HMPREF9981_RS00900) or (HMPREF9981_RS00900 or ilvC [WP_001830020.1])

13. ketol-acid reductoisomerase (2-Acetolactate), EC 1.1.1.86
   (S)-2-Aceto-2-hydroxybutanoate + H+ + NADPH <-> (R)-2,3-Dihydroxy-3-methylpentanoate + NADP+  (cytosol)
   Genes: 979213.3.2079.peg

14. Dihydroxy-acid dehydratase (2,3-dihydroxy-3-methylpentanoate), EC 4.2.1.9
   (R)-2,3-Dihydroxy-3-methylpentanoate -> 3-methyl-2-oxopentanoate + H2O  (cytosol)
   Genes: 979213.3.2076.peg

15. Isoleucine Transaminase, EC 2.6.1.42
   2-Oxoglutarate + L-isoleucine <-> 3-methyl-2-oxopentanoate + L-glutamate  (cytosol)
   Genes: 979213.3.339_18.peg

16. Leucine Transaminase, EC 2.6.1.42, 2.6.1.6, 2.6.1.67
   2-Oxoglutarate + L-leucine <-> 4-methyl-2-oxopentanoate + L-glutamate  (cytosol)
   Genes: 979213.3.339_18.peg

17. Valine Transaminase, EC 2.6.1.42, 2.6.1.6
   2-Oxoglutarate + L-valine <-> 3-methyl-2-oxobutanoate + L-glutamate  (cytosol)
   Genes: 979213.3.339_18.peg

18. 3-methyl-2-oxobutanoate synthase, EC 2.3.3.13, 4.1.3.12
   3-Carboxy-3-hydroxy-4-methylpentanoate + CoA + H+ <-> 3-methyl-2-oxobutanoate + Acetyl-CoA + H2O  (cytosol)
   Genes: 979213.3.2080.peg

19. pyruvatethiamin diphosphate acetaldehydetransferase, EC 2.2.1.6
   H+ + Pyruvate + Thiamine diphosphate -> CO2 + Hydroxy ethyl Thiamin diphosphate  (cytosol)
   Genes: (HMPREF9981_RS08055 or EQW00_RS01655 [WP_002456741.1]) or (HMPREF9981_RS00910 and HMPREF9981_RS00905) or HMPREF9981_RS03390 or (HMPREF9981_RS09015 and HMPREF9981_RS09020) or (alsS [WP_001830666.1] or EQW00_RS04440 [WP_001830009.1]) or (HMPREF9981_RS08055 or EQW00_RS01655 [WP_002456741.1])

20. 2-Acetolactate pyruvate-lyase (carboxylating), EC 2.2.1.6
   (S)-2-Acetolactate + Thiamine diphosphate <-> Hydroxy ethyl Thiamin diphosphate + Pyruvate  (cytosol)
   Genes: 979213.3.2077_6.peg or 979213.3.2078_7.peg

21. acetolactate synthase, EC 2.2.1.6
   H+ + 2 Pyruvate -> (S)-2-Acetolactate + CO2  (cytosol)
   Genes: alsS [WP_001830666.1] or EQW00_RS04440 [WP_001830009.1]

22. (S)-2-Acetolactate isomerase, EC 5.4.99.3, 1.1.1.86
   (S)-2-Acetolactate <-> 2-Oxo-3-hydroxyisovalerate  (cytosol)
   Genes: 979213.3.2079.peg

23. ketol-acid reductoisomerase (2,3-dihydroxy-3-methylbutanoate), EC 1.1.1.86
   (R)-2,3-Dihydroxy-3-methylbutanoate + NADP+ <-> 2-Oxo-3-hydroxyisovalerate + H+ + NADPH  (cytosol)
   Genes: 979213.3.2079.peg

24. ketol-acid reductoisomerase (2,3-dihydroxy-3-methylbutanoate), EC 1.1.1.86
   (R)-2,3-Dihydroxy-3-methylbutanoate + NADP+ <-> (S)-2-Acetolactate + H+ + NADPH  (cytosol)
   Genes: 979213.3.2079.peg

25. Lipoamide synthase, EC 1.2.4.1
   S-Acetyldihydrolipoamide + Thiamine diphosphate -> Hydroxy ethyl Thiamin diphosphate + lipoamide  (cytosol)
   Genes: HMPREF9981_RS09020 and HMPREF9981_RS09015

26. (S)-2-methylbutanoyl-CoA:oxygen 2,3-oxidoreductase, EC 1.3.8.1
   2 2-methylbutanoyl-CoA(4-) + O2 -> 2 2-methylcrotonoyl-CoA(4-) + 2 H2O  (cytosol)
   Genes: WP_010959264.1 or HMPREF9981_RS00770

27. acyl-CoA dehydrogenase (Isobutiryl-CoA), EC 1.3.8.1
   2 isobutyryl-CoA(4-) + O2 -> 2 2-Methylprop-2-enoyl-CoA + 2 H2O  (cytosol)
   Genes: HMPREF9981_RS00770 or WP_010959264.1

28. (2S)-alpha-Leucine 2,3-aminomutase
   L-leucine <-> (3R)-beta-Leucine  (cytosol)
   Genes: HMPREF9981_RS08775

29. dihydroxy-acid dehydratase (2,3-dihydroxy-3-methylbutanoate), EC 4.2.1.9
   (R)-2,3-Dihydroxy-3-methylbutanoate -> 3-methyl-2-oxobutanoate + H2O  (cytosol)
   Genes: 979213.3.2076.peg

30. 3 hydroxyisobutyrate dehydrogenase, EC 1.1.1.31
   3-hydroxy-2-methylpropanoate + NAD+ -> 2-methyl-3-oxopropanoate + H+ + NADH  (cytosol)
   Genes: WP_002500421.1 or HMPREF9981_RS04580 or HMPREF9981_RS10785

31. (2R,3S)-3-methylmalate:NAD+ oxidoreductase
   D-erythro-3-Methylmalate + NAD+ -> 2-Oxobutanoate + CO2 + NADH  (cytosol)
   Genes: 979213.3.2081.peg

32. 3-isopropylmalate dehydrogenase (EC 1.1.1.85)
   3-Carboxy-2-hydroxy-4-methylpentanoate + NAD+ <-> 3-Carboxy-4-methyl-2-oxopentanoate + H+ + NADH  (cytosol)
   Genes: 979213.3.2081.peg

33. 2-Oxo-4-methyl-3-carboxypentanoate decarboxylation, EC 1.1.1.85
   3-Carboxy-4-methyl-2-oxopentanoate + H+ -> 4-methyl-2-oxopentanoate + CO2  (cytosol)

34. 3-isopropylmalate dehydratase, EC 4.2.1.33
   3-Carboxy-2-hydroxy-4-methylpentanoate <-> 2-Isopropylmaleate + H2O  (cytosol)
   Genes: 979213.3.2082_15.peg or 979213.3.2083_16.peg

35. 2-isopropylmalate hydratase, EC 4.2.1.33
   2-Isopropylmaleate + H2O <-> 3-Carboxy-3-hydroxy-4-methylpentanoate  (cytosol)
   Genes: 979213.3.2082_15.peg or 979213.3.2083_16.peg

36. 2-Methylacetyl-CoA thiolase, EC 2.3.1.16
   2-methylacetoacetyl-CoA(4-) + CoA -> Acetyl-CoA + Propanoyl-CoA  (cytosol)
   Genes: HMPREF9981_RS05260 or HMPREF9981_RS09390

37. L-Valine carboxy-lyase
   H+ + L-valine <-> CO2 + Isobutylamine  (cytosol)
   Genes: HMPREF9981_RS01235 or EQW00_RS11505 [WP_001832221.1]

Subsystem: Valine, leucine, and isoleucine metabolism